One subsystem of Path2Models BMID000000141108, a genome-scale metabolic model of Aspergillus oryzae (strain ATCC 42149 / RIB 40): 4 reactions and 6 genes.
The model assigns no subsystems; reactions are grouped by the KEGG pathway of their KEGG reaction, so a group may be only a fragment of its pathway. Arrows are two-way because the pipeline did not curate directions.

1. S-Adenosyl-L-methionine:catechol O-methyltransferase, EC 2.1.1.6
   H(+) + S-adenosyl-L-homocysteine + 3-methoxytyramine ⇌ S-adenosyl-L-methionine + dopamine  (intracellular)
   Genes: AOR_1_526114
   KEGG R04301

2. 3,4-Dihydroxy-L-phenylalanine carboxy-lyase, EC 4.1.1.25, 4.1.1.28
   H(+) + L-dopa zwitterion ⇌ CO(2) + dopamine  (intracellular)
   Genes: AOR_1_88074
   KEGG R02080

3. 1,2-Benzenediol:oxygen oxidoreductase, EC 1.10.3.1, 1.14.18.1
   dioxygen + 2 L-tyrosine zwitterion ⇌ 2 L-dopa zwitterion  (intracellular)
   Genes: AOR_1_1028194 or AOR_1_662164 or AOR_1_722144 or AOR_1_932024
   KEGG R00031, R00731

4. L-Tyrosine,L-dopa:oxygen oxidoreductase, EC 1.10.3.1, 1.14.18.1
   L-dopa zwitterion + dioxygen + L-tyrosine zwitterion ⇌ L-dopaquinone zwitterion + H2O + L-dopa zwitterion  (intracellular)
   Genes: AOR_1_1028194 or AOR_1_662164 or AOR_1_722144 or AOR_1_932024
   KEGG R02078

Subsystem: Betalain biosynthesis